A KEGG organism pathway
Organism: Listeria monocytogenes serotype 4b LL195 (Prokaryotes > Bacteria > Bacilli > Listeria) (part 4 of 6)
Projected from a reference pathway through KEGG orthologs, so not all of it need apply to this organism.

Further reactions:
* Tetradecanoyl-[acp] + Malonyl-[acyl-carrier protein] <=> 3-Oxohexadecanoyl-[acp]. Tetradecanoyl-[acp] + Malonyl-[acyl-carrier protein] <=> 3-Oxohexadecanoyl-[acp] + CO2 + Acyl-carrier protein (R04968, EC 2.3.1.179). Catalysed by 3-oxoacyl-[acyl-carrier-protein] synthase II: fabF.
* 3-Oxohexadecanoyl-[acp] <=> (3R)-3-Hydroxypalmitoyl-[acyl-carrier protein]. (3R)-3-Hydroxypalmitoyl-[acyl-carrier protein] + NADP+ <=> 3-Oxohexadecanoyl-[acp] + NADPH + H+ (R04543, EC 1.1.1.100). Catalysed by 3-oxoacyl-[acyl-carrier protein] reductase: ymfI, fabG, BN389_27960.
* trans-Hexadec-2-enoyl-[acp] <=> Hexadecanoyl-[acp]. Hexadecanoyl-[acp] + NAD+ <=> trans-Hexadec-2-enoyl-[acp] + NADH + H+ (R04969, EC 1.3.1.9). Catalysed by enoyl-[acyl-carrier protein] reductase I: fabI; enoyl-[acyl-carrier protein] reductase II: BN389_08410.
* trans-Hexadec-2-enoyl-[acp] <=> Hexadecanoyl-[acp]. Hexadecanoyl-[acp] + NADP+ <=> trans-Hexadec-2-enoyl-[acp] + NADPH + H+ (R04970, EC 1.3.1.10, 1.3.1.104). Catalysed by enoyl-[acyl-carrier protein] reductase I: fabI; enoyl-[acyl-carrier protein] reductase III: fabL.
* 3-Oxohexanoyl-CoA <=> Butanoyl-CoA + Acetyl-CoA. Acetyl-CoA + Butanoyl-CoA <=> CoA + 3-Oxohexanoyl-CoA (R01177, EC 2.3.1.9). Catalysed by acetyl-CoA C-acetyltransferase: thlA.
* Propenoyl-CoA <=> Propanoyl-CoA. Propanoyl-CoA + NADP+ <=> Propenoyl-CoA + NADPH + H+ (R00919, EC 1.3.1.-). Catalysed by acrylyl-CoA reductase (NADPH): yhfP (BN389_08000).
* Catechol <=> 2-Hydroxymuconate semialdehyde. Catechol + Oxygen <=> 2-Hydroxymuconate semialdehyde (R00816, EC 1.13.11.2). Catalysed by catechol 2,3-dioxygenase: catE (BN389_06850).
* 2-Hydroxymuconate <=> gamma-Oxalocrotonate (R03966, EC 5.3.2.6). Catalysed by 4-oxalocrotonate tautomerase: BN389_25250.
* Acetaldehyde <=> Acetyl-CoA. Acetaldehyde + CoA + NAD+ <=> Acetyl-CoA + NADH + H+ (R00228, EC 1.2.1.10). Catalysed by acetaldehyde dehydrogenase (acetylating): adhE (BN389_11980); acetaldehyde dehydrogenase / alcohol dehydrogenase: ADH2 (BN389_16580).
* 4-Methylcatechol <=> 2-Hydroxy-5-methyl-cis,cis-muconic semialdehyde. 4-Methylcatechol + Oxygen <=> 2-Hydroxy-5-methyl-cis,cis-muconic semialdehyde (R05295, EC 1.13.11.2). Catalysed by catechol 2,3-dioxygenase: catE.
* 2-Hydroxy-5-methyl-cis,cis-muconate <=> 2-Oxo-5-methyl-cis-muconate (R05389, EC 5.3.2.6). Catalysed by 4-oxalocrotonate tautomerase: BN389_25250.
* Propanal <=> Propanoyl-CoA. Propanal + NAD+ + CoA <=> Propanoyl-CoA + NADH + H+ (R09097, EC 1.2.1.87). Catalysed by propionaldehyde dehydrogenase: eutE (BN389_11840).
* 2-Oxoglutarate <=> L-Glutamate. L-Glutamate + NADP+ + H2O <=> 2-Oxoglutarate + Ammonia + NADPH + H+ (R00248, EC 1.4.1.13, 1.4.1.4). Catalysed by glutamate dehydrogenase (NADP+): gdh (BN389_05970); glutamate synthase (NADPH) large chain: gltA (BN389_17610); glutamate synthase (NADPH) small chain: gltB (BN389_17600).
* 5'-Methylthioadenosine <=> 5-Methylthio-D-ribose. 5'-Methylthioadenosine + H2O <=> Adenine + 5-Methylthio-D-ribose (R01401, EC 3.2.2.9). Catalysed by adenosylhomocysteine nucleosidase: mtnN.
* 15-cis-Phytoene <=> all-trans-Phytofluene. 15-cis-Phytoene + Acceptor <=> all-trans-Phytofluene + Reduced acceptor (R09692, EC 1.3.99.28, 1.3.99.29, 1.3.99.31). Catalysed by phytoene desaturase: BN389_10310.
* all-trans-Phytofluene <=> all-trans-zeta-Carotene. all-trans-Phytofluene + Acceptor <=> all-trans-zeta-Carotene + Reduced acceptor (R04787, EC 1.3.99.28, 1.3.99.29, 1.3.99.31). Catalysed by phytoene desaturase: BN389_10310.
* all-trans-zeta-Carotene <=> all-trans-Neurosporene. all-trans-zeta-Carotene + Reduced acceptor + Oxygen <=> all-trans-Neurosporene + 2 H2O + Acceptor (R04798, EC 1.3.99.26, 1.3.99.28, 1.3.99.31). Catalysed by phytoene desaturase: BN389_10310.
* all-trans-Neurosporene <=> Lycopene. all-trans-Neurosporene + Reduced acceptor + Oxygen <=> Lycopene + Acceptor + 2 H2O (R04800, EC 1.3.99.26, 1.3.99.31). Catalysed by phytoene desaturase: BN389_10310.
* CTP + D-Ribitol 5-phosphate <=> CDP-ribitol. CTP + D-Ribitol 5-phosphate <=> Diphosphate + CDP-ribitol (R02921, EC 2.7.7.40). Catalysed by D-ribitol-5-phosphate cytidylyltransferase: ispD2 (BN389_11130).
* 5-Oxopentanoate <=> Glutarate. 5-Oxopentanoate + NAD+ + H2O <=> Glutarate + NADH + H+ (R02401, EC 1.2.1.20). Catalysed by succinate-semialdehyde dehydrogenase / glutarate-semialdehyde dehydrogenase: gabD.
* D-Glycerate <=> 2-Phospho-D-glycerate. D-Glycerate + ATP <=> 2-Phospho-D-glycerate + ADP (R08572, EC 2.7.1.165). Catalysed by glycerate 2-kinase: glxK (BN389_27110), glxK_2 (BN389_28140).
* Uridine <=> alpha-D-Ribose 1-phosphate. Uridine + Orthophosphate <=> Uracil + alpha-D-Ribose 1-phosphate (R01876, EC 2.4.2.2). Catalysed by pyrimidine-nucleoside phosphorylase: pdp (BN389_20110).
* D-Ribulose 1-phosphate <=> Glycerone phosphate. D-Ribulose 1-phosphate <=> Glycerone phosphate + Glycolaldehyde (R12696, EC 4.1.2.17). Catalysed by L-fuculose-phosphate aldolase: BN389_21230.
* 5-Amino-6-(5'-phospho-D-ribitylamino)uracil <=> 5-Amino-6-(1-D-ribitylamino)uracil. 5-Amino-6-(5'-phospho-D-ribitylamino)uracil + H2O <=> 5-Amino-6-(1-D-ribitylamino)uracil + Orthophosphate (R07280, EC 3.1.3.104). Catalysed by 5-amino-6-(5-phospho-D-ribitylamino)uracil phosphatase: yitU_2 (BN389_22930).
* Riboflavin <=> FMN. ATP + Riboflavin <=> ADP + FMN (R00549, EC 2.7.1.26). Catalysed by riboflavin kinase / FMN adenylyltransferase: ribC (BN389_13530).
* FMN <=> FAD. ATP + FMN <=> Diphosphate + FAD (R00161, EC 2.7.7.2). Catalysed by riboflavin kinase / FMN adenylyltransferase: ribC.
* Adenylyl-[sulfur-carrier protein] <=> Thiocarboxy-[sulfur-carrier protein]. [Enzyme]-S-sulfanylcysteine + Adenylyl-[sulfur-carrier protein] + Reduced acceptor <=> AMP + Thiocarboxy-[sulfur-carrier protein] + [Enzyme]-cysteine + Acceptor (R07461, EC 2.8.1.4). Catalysed by tRNA uracil 4-sulfurtransferase: thiI (BN389_16170).
* 4-Amino-5-hydroxymethyl-2-methylpyrimidine diphosphate + 2-(2-Carboxy-4-methylthiazol-5-yl)ethyl phosphate <=> Thiamin monophosphate. 4-Amino-5-hydroxymethyl-2-methylpyrimidine diphosphate + 2-(2-Carboxy-4-methylthiazol-5-yl)ethyl phosphate <=> Thiamin monophosphate + Diphosphate + CO2 (R10712, EC 2.5.1.3). Catalysed by thiamine-phosphate pyrophosphorylase: thiE.
* 2-Methoxy-6-all-trans-polyprenyl-1,4-benzoquinol <=> 5-Methoxy-2-methyl-3-(all-trans-polyprenyl)benzene-1,4-diol. S-Adenosyl-L-methionine + 2-Methoxy-6-all-trans-polyprenyl-1,4-benzoquinol <=> S-Adenosyl-L-homocysteine + 5-Methoxy-2-methyl-3-(all-trans-polyprenyl)benzene-1,4-diol (R09737, EC 2.1.1.201). Catalysed by demethylmenaquinone methyltransferase / 2-methoxy-6-polyprenyl-1,4-benzoquinol methylase: ubiE_2.
* Xylitol <=> D-Xylulose. Xylitol + NAD+ <=> D-Xylulose + NADH + H+ (R01896, EC 1.1.1.14). Catalysed by L-iditol 2-dehydrogenase: gatD (BN389_05440), gutB (BN389_26290), gatD_2 (BN389_26300).
* Oxaloacetate + Propanoyl-CoA <=> 2-Methylcitrate. 2-Methylcitrate + CoA <=> Propanoyl-CoA + Oxaloacetate + H2O (R00931, EC 2.3.3.5). Catalysed by 2-methylcitrate synthase: citZ.
* (Z)-But-2-ene-1,2,3-tricarboxylate <=> (2S,3R)-3-Hydroxybutane-1,2,3-tricarboxylate. (2S,3R)-3-Hydroxybutane-1,2,3-tricarboxylate <=> (Z)-But-2-ene-1,2,3-tricarboxylate + H2O (R04425, EC 4.2.1.99). Catalysed by aconitate hydratase A / 2-methylisocitrate dehydratase: citB.
* L-Leucine <=> 4-Methyl-2-oxopentanoate. L-Leucine + 2-Oxoglutarate <=> 4-Methyl-2-oxopentanoate + L-Glutamate (R01090, EC 2.6.1.42). Catalysed by branched-chain amino acid aminotransferase: ilvE.
* 4-Methyl-2-oxopentanoate + Thiamin diphosphate <=> 3-Methyl-1-hydroxybutyl-ThPP + CO2 (R07601, EC 1.2.4.4). Catalysed by 2-oxoisovalerate dehydrogenase E1 component subunit alpha: bfmBAA (BN389_13960); 2-oxoisovalerate dehydrogenase E1 component subunit beta: bfmBAB (BN389_13970).
* 3-Methyl-1-hydroxybutyl-ThPP + Enzyme N6-(lipoyl)lysine <=> [Dihydrolipoyllysine-residue (2-methylpropanoyl)transferase] S-(3-methylbutanoyl)dihydrolipoyllysine + Thiamin diphosphate (R07602, EC 1.2.4.4). Catalysed by 2-oxoisovalerate dehydrogenase E1 component subunit alpha: bfmBAA; 2-oxoisovalerate dehydrogenase E1 component subunit beta: bfmBAB.
* [Dihydrolipoyllysine-residue (2-methylpropanoyl)transferase] S-(3-methylbutanoyl)dihydrolipoyllysine <=> 3-Methylbutanoyl-CoA + Enzyme N6-(dihydrolipoyl)lysine. 3-Methylbutanoyl-CoA + Enzyme N6-(dihydrolipoyl)lysine <=> CoA + [Dihydrolipoyllysine-residue (2-methylpropanoyl)transferase] S-(3-methylbutanoyl)dihydrolipoyllysine (R04097, EC 2.3.1.168). Catalysed by 2-oxoisovalerate dehydrogenase E2 component (dihydrolipoyl transacylase): bfmBB (BN389_13980).
* Oxaloacetate <=> L-Aspartate. L-Aspartate + 2-Oxoglutarate <=> Oxaloacetate + L-Glutamate (R00355, EC 2.6.1.1). Catalysed by aspartate aminotransferase: BN389_19220.
* Anthraniloyl-CoA <=> 2-Methylquinolin-4-ol. Anthraniloyl-CoA + 2 Malonyl-CoA <=> 2-Methylquinolin-4-ol + 3 CO2 + 3 CoA (R12049, EC 2.3.1.-). Catalysed by acyl carrier protein: acpP (BN389_18320).
* Indoleglycerol phosphate <=> Indole. Indoleglycerol phosphate <=> Indole + D-Glyceraldehyde 3-phosphate (R02340, EC 4.2.1.20). Catalysed by tryptophan synthase alpha chain: trpA; tryptophan synthase beta chain: trpB.
* Acetate <=> Acetyl-CoA. ATP + Acetate + CoA <=> AMP + Diphosphate + Acetyl-CoA (R00235, EC 6.2.1.1). Catalysed by acetyl-CoA synthetase: ytcI (BN389_26890).
* 5,10-Methylenetetrahydrofolate <=> 5-Methyltetrahydrofolate. 5-Methyltetrahydrofolate + NAD+ <=> 5,10-Methylenetetrahydrofolate + NADH + H+ (R07168, EC 1.5.1.54). Catalysed by methionine synthase / methylenetetrahydrofolate reductase (NADH): yitJ.
* 2-Oxo-3-hydroxy-4-phosphobutanoate <=> O-Phospho-4-hydroxy-L-threonine. O-Phospho-4-hydroxy-L-threonine + 2-Oxoglutarate <=> 2-Oxo-3-hydroxy-4-phosphobutanoate + L-Glutamate (R05085, EC 2.6.1.52). Catalysed by phosphoserine aminotransferase: serC.
* IMP <=> Inosine. IMP + H2O <=> Inosine + Orthophosphate (R01126, EC 3.1.3.5). Catalysed by 5'-nucleotidase: yhcR.
* AMP <=> Adenosine. AMP + H2O <=> Adenosine + Orthophosphate (R00183, EC 3.1.3.5). Catalysed by 5'-nucleotidase: yhcR.
* Inosine <=> Hypoxanthine. Inosine + Orthophosphate <=> Hypoxanthine + alpha-D-Ribose 1-phosphate (R01863, EC 2.4.2.1). Catalysed by purine-nucleoside phosphorylase: punA; purine-nucleoside phosphorylase: deoD.
* Thiamin monophosphate <=> Thiamine. Thiamin monophosphate + H2O <=> Thiamine + Orthophosphate (R02135, EC 3.1.3.100). Catalysed by ribosome biogenesis GTPase / thiamine phosphate phosphatase: rsgA2 (BN389_13560), rsgA1 (BN389_18440).
* Thiamine <=> Thiamin diphosphate. ATP + Thiamine <=> AMP + Thiamin diphosphate (R00619, EC 2.7.6.2). Catalysed by thiamine pyrophosphokinase: thiN (BN389_18420).
* 3-Ureidopropionate <=> beta-Alanine. 3-Ureidopropionate + H2O <=> beta-Alanine + CO2 + Ammonia (R00905, EC 3.5.1.6). Catalysed by beta-ureidopropionase / N-carbamoyl-L-amino-acid hydrolase: hyuC (BN389_05740).
* (R)-3-Ureidoisobutyrate <=> (R)-3-Amino-2-methylpropanoate. (R)-3-Ureidoisobutyrate + H2O <=> (R)-3-Amino-2-methylpropanoate + CO2 + Ammonia (R04666, EC 3.5.1.6). Catalysed by beta-ureidopropionase / N-carbamoyl-L-amino-acid hydrolase: hyuC.
* L-Threonine <=> 2-Oxobutanoate. L-Threonine <=> 2-Oxobutanoate + Ammonia (R00996, EC 4.3.1.19). Catalysed by threonine dehydratase: ilvA (BN389_20090).
* Ammonia <=> L-Glutamine. ATP + L-Glutamate + Ammonia <=> ADP + Orthophosphate + L-Glutamine (R00253, EC 6.3.1.2). Catalysed by glutamine synthetase: glnA (BN389_13230).
* 3-Oxopropanoate <=> Acetyl-CoA. 3-Oxopropanoate + CoA + NAD+ <=> Acetyl-CoA + CO2 + NADH + H+ (R00705, EC 1.2.1.18, 1.2.1.27). Catalysed by malonate-semialdehyde dehydrogenase (acetylating) / methylmalonate-semialdehyde dehydrogenase: iolA (BN389_03990).
* 3-Oxopropanoate <=> Acetyl-CoA. 3-Oxopropanoate + CoA + NADP+ <=> Acetyl-CoA + CO2 + NADPH + H+ (R00706, EC 1.2.1.18). Catalysed by malonate-semialdehyde dehydrogenase (acetylating) / methylmalonate-semialdehyde dehydrogenase: iolA.
* O-Phospho-L-homoserine <=> L-Threonine. O-Phospho-L-homoserine + H2O <=> L-Threonine + Orthophosphate (R01466, EC 4.2.3.1). Catalysed by threonine synthase: thrC (BN389_25080).
* Reduced FMN <=> FMN. Reduced FMN + NAD+ <=> FMN + NADH + H+ (R05705, EC 1.5.1.39). Catalysed by FMN reductase [NAD(P)H]: nfrA2 (BN389_21420).
* Ascorbate <=> L-Ascorbate 6-phosphate. Protein N(pi)-phospho-L-histidine + Ascorbate <=> Protein histidine + L-Ascorbate 6-phosphate (R07671, EC 2.7.1.194). Catalysed by ascorbate PTS system EIIA or EIIAB component: ulaC (BN389_26100); ascorbate PTS system EIIB component: ulaB (BN389_26090); ascorbate PTS system EIIC component: ulaA (BN389_26080).
* L-Serine <=> Pyruvate. L-Serine <=> Pyruvate + Ammonia (R00220, EC 4.3.1.17, 4.3.1.19). Catalysed by L-serine dehydratase: sdaAB (BN389_18380); threonine dehydratase: ilvA.
* Decaprenol phosphate + UDP-N-acetyl-D-glucosamine <=> GlcNAc-pyrophosphoryldecaprenol. UDP-N-acetyl-D-glucosamine + Decaprenol phosphate <=> UMP + GlcNAc-pyrophosphoryldecaprenol (R12075, EC 2.7.8.35). Catalysed by UDP-GlcNAc:undecaprenyl-phosphate/decaprenyl-phosphate GlcNAc-1-phosphate transferase: tagO (BN389_09890), tagO_2 (BN389_24820).
* S-Adenosyl-L-methionine <=> S-Adenosyl-L-homocysteine. S-Adenosyl-L-methionine + DNA cytosine <=> S-Adenosyl-L-homocysteine + 5-Methylcytosine in DNA (R04858, EC 2.1.1.37). Catalysed by DNA (cytosine-5)-methyltransferase 1: sau3AIM (BN389_03290).
* 1D-myo-Inositol 3-phosphate <=> myo-Inositol. 1D-myo-Inositol 3-phosphate + H2O <=> myo-Inositol + Orthophosphate (R01187, EC 3.1.3.25). Catalysed by myo-inositol-1(or 4)-monophosphatase: suhB (BN389_10950).
* 1-Acyl-sn-glycerol 3-phosphate <=> Phosphatidate. Phosphatidate + CoA <=> 1-Acyl-sn-glycerol 3-phosphate + Acyl-CoA (R02241, EC 2.3.1.51). Catalysed by 1-acyl-sn-glycerol-3-phosphate acyltransferase: plsC (BN389_16710).
* (S)-1-Pyrroline-5-carboxylate <=> L-Proline. L-Proline + NAD+ <=> (S)-1-Pyrroline-5-carboxylate + NADH + H+ (R01248, EC 1.5.1.2). Catalysed by pyrroline-5-carboxylate reductase: proC, proG.
* N-Acetylmuramic acid 6-phosphate <=> N-Acetylmuramate. N-Acetylmuramic acid 6-phosphate + H2O <=> N-Acetylmuramate + Orthophosphate (R11785, EC 3.1.3.105). Catalysed by N-acetyl-D-muramate 6-phosphate phosphatase: ppaX_2 (BN389_27060).
* Phosphatidate <=> CDP-diacylglycerol. CTP + Phosphatidate <=> Diphosphate + CDP-diacylglycerol (R01799, EC 2.7.7.41). Catalysed by phosphatidate cytidylyltransferase: cdsA (BN389_13400).
* Dihydrolipoylprotein <=> Enzyme N6-(dihydrolipoyl)lysine. Dihydrolipoylprotein + Lipoyl-carrier protein E2 <=> Glycine cleavage system H + Enzyme N6-(dihydrolipoyl)lysine (R12432, EC 2.3.1.204). Catalysed by lipoyl-[GcvH]:protein N-lipoyltransferase: lipL (BN389_25270).
* L-Arogenate <=> L-Phenylalanine. L-Arogenate <=> L-Phenylalanine + H2O + CO2 (R00691, EC 4.2.1.51). Catalysed by prephenate dehydratase: pheA.
* D-Glucose 1-phosphate <=> D-Glucose 6-phosphate (R08639, EC 5.4.2.2). Catalysed by phosphoglucomutase: pgcA_2.
* UDP-N-acetyl-alpha-D-glucosamine <=> UDP-N-acetyl-D-mannosamine (R00420, EC 5.1.3.14). Catalysed by UDP-N-acetylglucosamine 2-epimerase (non-hydrolysing): mnaA (BN389_24990).
* D-Ribose 5-phosphate <=> 5-Phospho-alpha-D-ribose 1-diphosphate. ATP + D-Ribose 5-phosphate <=> AMP + 5-Phospho-alpha-D-ribose 1-diphosphate (R01049, EC 2.7.6.1). Catalysed by ribose-phosphate pyrophosphokinase: prs1 (BN389_02130), prs2 (BN389_05470).
* D-Ribose 5-phosphate + D-Glyceraldehyde 3-phosphate + L-Glutamine <=> Pyridoxal phosphate. D-Ribose 5-phosphate + D-Glyceraldehyde 3-phosphate + L-Glutamine <=> Pyridoxal phosphate + L-Glutamate + 3 H2O + Orthophosphate (R10089, EC 4.3.3.6). Catalysed by pyridoxal 5'-phosphate synthase pdxS subunit: pdxS (BN389_21310); pyridoxal 5'-phosphate synthase pdxT subunit: pdxT (BN389_21320).
* 2-Oxoadipate <=> Glutaryl-CoA. 2-Oxoadipate + CoA + NAD+ <=> Glutaryl-CoA + CO2 + NADH + H+ (R01933, EC 1.2.1.-). Catalysed by dihydrolipoyl dehydrogenase: pdhD, bfmBC.
* Malonyl-[acyl-carrier protein] + Hexadecanoyl-[acp] <=> 3-Oxostearoyl-[acp]. Hexadecanoyl-[acp] + Malonyl-[acyl-carrier protein] <=> 3-Oxostearoyl-[acp] + Acyl-carrier protein + CO2 (R07762, EC 2.3.1.179). Catalysed by 3-oxoacyl-[acyl-carrier-protein] synthase II: fabF.
* 3-Oxostearoyl-[acp] <=> (3R)-3-Hydroxyoctadecanoyl-[acyl-carrier protein]. 3-Oxostearoyl-[acp] + NADPH + H+ <=> (3R)-3-Hydroxyoctadecanoyl-[acyl-carrier protein] + NADP+ (R07763, EC 1.1.1.100). Catalysed by 3-oxoacyl-[acyl-carrier protein] reductase: ymfI, fabG, BN389_27960.
* (2E)-Octadecenoyl-[acp] <=> Octadecanoyl-[acyl-carrier protein]. (2E)-Octadecenoyl-[acp] + NADH + H+ <=> Octadecanoyl-[acyl-carrier protein] + NAD+ (R07765, EC 1.3.1.9). Catalysed by enoyl-[acyl-carrier protein] reductase I: fabI; enoyl-[acyl-carrier protein] reductase II: BN389_08410.
* Octanoic acid <=> [Lipoyl-carrier protein E2]-N6-octanoyl-L-lysine. ATP + Octanoic acid + Lipoyl-carrier protein E2 <=> [Lipoyl-carrier protein E2]-N6-octanoyl-L-lysine + AMP + Diphosphate (R12429, EC 6.3.1.20). Catalysed by lipoate---protein ligase: lplJ (BN389_07970), lplJ_2 (BN389_09610).
* CoA <=> Acyl-carrier protein. CoA + Apo-[acyl-carrier protein] <=> Adenosine 3',5'-bisphosphate + Acyl-carrier protein (R01625, EC 2.7.8.7). Catalysed by holo-[acyl-carrier protein] synthase: acpS (BN389_09140).
* Propanoyl-CoA <=> Propanoyl phosphate. Propanoyl-CoA + Orthophosphate <=> Propanoyl phosphate + CoA (R00921, EC 2.3.1.222, 2.3.1.8). Catalysed by phosphate acetyltransferase: pta; phosphate propanoyltransferase: pduL (BN389_11790).
* Propanoyl-CoA <=> Enzyme N6-(S-propyldihydrolipoyl)lysine. Propanoyl-CoA + Enzyme N6-(dihydrolipoyl)lysine <=> CoA + Enzyme N6-(S-propyldihydrolipoyl)lysine (R10998, EC 2.3.1.168). Catalysed by 2-oxoisovalerate dehydrogenase E2 component (dihydrolipoyl transacylase): bfmBB.
* L-Glutamate <=> L-Glutamine. L-Glutamine + H2O <=> L-Glutamate + Ammonia (R00256, EC 3.5.1.2, 6.3.5.5). Catalysed by carbamoyl-phosphate synthase large subunit: carB; carbamoyl-phosphate synthase small subunit: carA; phosphoribosylformylglycinamidine synthase subunit PurQ / glutaminase: purQ.
* 2-Oxoglutaramate <=> 2-Oxoglutarate. 2-Oxoglutaramate + H2O <=> 2-Oxoglutarate + Ammonia (R00269, EC 3.5.1.3). Catalysed by omega-amidase: mtnU (BN389_03060).
* L-Glutamate <=> D-Glutamate (R00260, EC 5.1.1.3). Catalysed by glutamate racemase: murI (BN389_12550).
* 2-Oxoglutarate <=> L-Glutamate. 2 L-Glutamate + NADP+ <=> L-Glutamine + 2-Oxoglutarate + NADPH + H+ (R00114, EC 1.4.1.13). Catalysed by glutamate synthase (NADPH) large chain: gltA; glutamate synthase (NADPH) small chain: gltB.
* (4R)-4-Hydroxy-2-oxoglutarate <=> L-erythro-4-Hydroxyglutamate. L-erythro-4-Hydroxyglutamate + 2-Oxoglutarate <=> (4R)-4-Hydroxy-2-oxoglutarate + L-Glutamate (R05052, EC 2.6.1.1). Catalysed by aspartate aminotransferase: BN389_19220.
* (4R)-4-Hydroxy-2-oxoglutarate <=> L-erythro-4-Hydroxyglutamate. D-Aspartate + (4R)-4-Hydroxy-2-oxoglutarate <=> Oxaloacetate + L-erythro-4-Hydroxyglutamate (R05053, EC 2.6.1.21). Catalysed by D-alanine transaminase: dat (BN389_16420).
* Pyridoxine <=> Pyridoxine phosphate. ATP + Pyridoxine <=> ADP + Pyridoxine phosphate (R01909, EC 2.7.1.35). Catalysed by pyridoxine kinase: pdxK (BN389_07050).
* Ammonia <=> Carbamoyl phosphate. ATP + Ammonia + HCO3- <=> ADP + Carbamoyl phosphate + H2O (R00150, EC 2.7.2.2). Catalysed by carbamate kinase: arcC (BN389_00490).
* Acetate <=> Acetyl adenylate. ATP + Acetate <=> Diphosphate + Acetyl adenylate (R00316, EC 6.2.1.1). Catalysed by acetyl-CoA synthetase: ytcI.
* Acetyl adenylate <=> Acetyl-CoA. Acetyl adenylate + CoA <=> AMP + Acetyl-CoA (R00236, EC 6.2.1.1). Catalysed by acetyl-CoA synthetase: ytcI.
* (S)-Lactate <=> Lactoyl-CoA. Lactoyl-CoA + Propanoate <=> (S)-Lactate + Propanoyl-CoA (R01449, EC 2.8.3.1). Catalysed by propionate CoA-transferase: ydiF_2 (BN389_22050).
* Pyruvate <=> Acetyl phosphate. Pyruvate + Orthophosphate + Oxygen <=> Acetyl phosphate + Hydrogen peroxide + CO2 (R00207, EC 1.2.3.3). Catalysed by pyruvate oxidase: ydaP (BN389_07680).
* Acetyl phosphate <=> Acetate. Acetyl phosphate + H2O <=> Acetate + Orthophosphate (R00317, EC 3.6.1.7). Catalysed by acylphosphatase: acyP (BN389_14060).
* Pyruvate <=> Acetyl-CoA. Acetyl-CoA + Formate <=> CoA + Pyruvate (R00212, EC 2.3.1.54). Catalysed by formate C-acetyltransferase: pflB (BN389_14320), pfl (BN389_19420).
* Pyruvate <=> (S)-Lactate. (S)-Lactate + NAD+ <=> Pyruvate + NADH + H+ (R00703, EC 1.1.1.27). Catalysed by L-lactate dehydrogenase: ldh1 (BN389_02240), ldh2 (BN389_15590), BN389_16950.
* Pyruvate <=> L-Cysteine. L-Cysteine + H2O <=> Hydrogen sulfide + Pyruvate + Ammonia (R00782, EC 4.4.1.13). Catalysed by cysteine-S-conjugate beta-lyase: metC; cysteine-S-conjugate beta-lyase: patB.
* L-Cystine <=> Thiocysteine. L-Cystine + H2O <=> Pyruvate + Ammonia + Thiocysteine (R02408, EC 4.4.1.13). Catalysed by cysteine-S-conjugate beta-lyase: metC; cysteine-S-conjugate beta-lyase: patB.
* L-Cysteate <=> 3-Sulfopyruvate. L-Cysteate + 2-Oxoglutarate <=> 3-Sulfopyruvate + L-Glutamate (R02433, EC 2.6.1.1). Catalysed by aspartate aminotransferase: BN389_19220.
* Pyruvate <=> D-Alanine. D-Alanine + 2-Oxoglutarate <=> Pyruvate + D-Glutamate (R01148, EC 2.6.1.21). Catalysed by D-alanine transaminase: dat.
* D-Alanine <=> D-Alanyl-D-alanine. ATP + 2 D-Alanine <=> ADP + Orthophosphate + D-Alanyl-D-alanine (R01150, EC 6.3.2.4). Catalysed by D-alanine-D-alanine ligase: ddl (BN389_08830).
* D-Alanine <=> O-D-Alanyl-poly(ribitol phosphate). ATP + D-Alanine + Poly(ribitol phosphate) <=> AMP + Diphosphate + O-D-Alanyl-poly(ribitol phosphate) (R02718, EC 6.1.1.13). Catalysed by D-alanine--poly(phosphoribitol) ligase subunit 1: dltA (BN389_10040); D-alanine--poly(phosphoribitol) ligase subunit 2: dltC (BN389_10020).
* Pyruvate <=> D-Alanine. D-Amino acid + Pyruvate <=> 2-Oxo acid + D-Alanine (R01344, EC 2.6.1.21). Catalysed by D-alanine transaminase: dat.
* 3-Sulfinylpyruvate <=> 3-Sulfino-L-alanine. 3-Sulfino-L-alanine + 2-Oxoglutarate <=> 3-Sulfinylpyruvate + L-Glutamate (R02619, EC 2.6.1.1). Catalysed by aspartate aminotransferase: BN389_19220.
* L-Cysteine + [Enzyme]-cysteine <=> [Enzyme]-S-sulfanylcysteine. [Enzyme]-cysteine + L-Cysteine <=> [Enzyme]-S-sulfanylcysteine + L-Alanine (R07460, EC 2.8.1.7). Catalysed by cysteine desulfurase: iscS1 (BN389_15380), BN389_16180, nifS (BN389_20420).
* 3-Sulfino-L-alanine <=> Hypotaurine. 3-Sulfino-L-alanine <=> Hypotaurine + CO2 (R02466, EC 4.1.1.15). Catalysed by glutamate decarboxylase: gadB, gadG.
* Taurine <=> L-Cysteate. L-Cysteate <=> Taurine + CO2 (R01682, EC 4.1.1.15). Catalysed by glutamate decarboxylase: gadB, gadG.
* Mercaptopyruvate <=> L-Cysteine. L-Cysteine + 2-Oxoglutarate <=> Mercaptopyruvate + Glutamate (R00896, EC 2.6.1.1). Catalysed by aspartate aminotransferase: BN389_19220.
* Methylglyoxal <=> Hydroxyacetone. Methylglyoxal + NADPH + H+ <=> Hydroxyacetone + NADP+ (R02528, EC 1.1.1.-). Catalysed by NADP-dependent alcohol dehydrogenase: yqhD (BN389_05910).
* Phosphoenolpyruvate <=> Pyruvate. Nucleoside triphosphate + Pyruvate <=> NDP + Phosphoenolpyruvate (R02320, EC 2.7.1.40). Catalysed by pyruvate kinase: pyk.
* Oxaloacetate <=> L-Aspartate. L-Aspartate + H2O + Oxygen <=> Oxaloacetate + Ammonia + Hydrogen peroxide (R00357, EC 1.4.3.16). Catalysed by L-aspartate oxidase: nadB.
* L-Threonine <=> L-Threonine O-3-phosphate. L-Threonine + ATP <=> L-Threonine O-3-phosphate + ADP (R06531, EC 2.7.1.177). Catalysed by L-threonine kinase: BN389_11890.
* L-Threonine O-3-phosphate <=> D-1-Aminopropan-2-ol O-phosphate. L-Threonine O-3-phosphate <=> D-1-Aminopropan-2-ol O-phosphate + CO2 (R06530, EC 4.1.1.81). Catalysed by threonine-phosphate decarboxylase: cobD (BN389_11880).
* 2-Oxoglutarate <=> Succinyl-CoA. 2-Oxoglutarate + CoA + NAD+ <=> Succinyl-CoA + CO2 + NADH + H+ (R08549, EC 1.2.1.105). Catalysed by dihydrolipoyl dehydrogenase: pdhD, bfmBC.
* D-Glutamate <=> D-Glutamine. D-Glutamine + H2O <=> D-Glutamate + Ammonia (R01579, EC 3.5.1.2). Catalysed by phosphoribosylformylglycinamidine synthase subunit PurQ / glutaminase: purQ.
* 2-Hydroxy-6-oxoocta-2,4,7-trienoate <=> 3-Vinylcatechol. 3-Vinylcatechol + Oxygen <=> 2-Hydroxy-6-oxoocta-2,4,7-trienoate (R05404, EC 1.13.11.2). Catalysed by catechol 2,3-dioxygenase: catE.
* (S)-3-Hydroxyisobutyrate <=> (S)-Methylmalonate semialdehyde. (S)-3-Hydroxyisobutyrate + NAD+ <=> (S)-Methylmalonate semialdehyde + NADH + H+ (R05066, EC 1.1.1.31). Catalysed by 3-hydroxyisobutyrate dehydrogenase: ykwC (BN389_10360).
* (S)-Methylmalonate semialdehyde <=> Propanoyl-CoA. (S)-Methylmalonate semialdehyde + CoA + NAD+ <=> Propanoyl-CoA + CO2 + NADH + H+ (R00935, EC 1.2.1.27). Catalysed by malonate-semialdehyde dehydrogenase (acetylating) / methylmalonate-semialdehyde dehydrogenase: iolA.
* 2-Methylpropanoyl-CoA <=> [Dihydrolipoyllysine-residue (2-methylpropanoyl)transferase] S-(2-methylpropanoyl)dihydrolipoyllysine. 2-Methylpropanoyl-CoA + Enzyme N6-(dihydrolipoyl)lysine <=> CoA + [Dihydrolipoyllysine-residue (2-methylpropanoyl)transferase] S-(2-methylpropanoyl)dihydrolipoyllysine (R02662, EC 2.3.1.168). Catalysed by 2-oxoisovalerate dehydrogenase E2 component (dihydrolipoyl transacylase): bfmBB.
* D-Phenylalanine <=> Phenylpyruvate. D-Phenylalanine + 2-Oxoglutarate <=> Phenylpyruvate + D-Glutamate (R01582, EC 2.6.1.21). Catalysed by D-alanine transaminase: dat.
* 2-Phenylacetamide <=> Phenylacetic acid. 2-Phenylacetamide + H2O <=> Phenylacetic acid + Ammonia (R02540, EC 3.5.1.4). Catalysed by amidase: BN389_08770, BN389_25630.
* Mandelonitrile <=> Prunasin. Prunasin + H2O <=> Mandelonitrile + D-Glucose (R02558, EC 3.2.1.21). Catalysed by beta-glucosidase: bglX (BN389_17560), bglX_2 (BN389_27610); beta-glucosidase: gmuD (BN389_03920).
* Prunasin <=> Amygdalin. Prunasin + D-Glucose <=> Amygdalin + H2O (R02985, EC 3.2.1.21). Catalysed by beta-glucosidase: bglX, bglX_2; beta-glucosidase: gmuD.
* Quercetin <=> Isoquercitrin. Isoquercitrin + H2O <=> Quercetin + beta-D-Glucose (R13065, EC 3.2.1.21). Catalysed by beta-glucosidase: bglX, bglX_2; beta-glucosidase: gmuD.
* Glycerone phosphate <=> Methylglyoxal. Glycerone phosphate <=> Methylglyoxal + Orthophosphate (R01016, EC 4.2.3.3). Catalysed by methylglyoxal synthase: mgsA (BN389_19310).
* Glycerone phosphate <=> 2-Deoxy-5-keto-D-gluconic acid 6-phosphate. 2-Deoxy-5-keto-D-gluconic acid 6-phosphate <=> 3-Oxopropanoate + Glycerone phosphate (R05378, EC 4.1.2.29). Catalysed by 6-phospho-5-dehydro-2-deoxy-D-gluconate aldolase: fba (BN389_25170).
* 2-Deoxy-5-keto-D-gluconic acid 6-phosphate <=> 2-Deoxy-5-keto-D-gluconic acid. 2-Deoxy-5-keto-D-gluconic acid + ATP <=> 2-Deoxy-5-keto-D-gluconic acid 6-phosphate + ADP (R05661, EC 2.7.1.92). Catalysed by 5-dehydro-2-deoxygluconokinase: iolC (BN389_04020).
* D-Ribulose 5-phosphate <=> D-Ribitol 5-phosphate. D-Ribitol 5-phosphate + NADP+ <=> D-Ribulose 5-phosphate + NADPH + H+ (R01525, EC 1.1.1.405). Catalysed by ribitol-5-phosphate 2-dehydrogenase (NADP+): tarJ (BN389_11140).
* GTP <=> Guanosine 3'-diphosphate 5'-triphosphate. ATP + GTP <=> AMP + Guanosine 3'-diphosphate 5'-triphosphate (R00429, EC 2.7.6.5). Catalysed by GTP diphosphokinase / guanosine-3',5'-bis(diphosphate) 3'-diphosphatase: relA (BN389_15480); GTP pyrophosphokinase: ywaC (BN389_08280), yjbM (BN389_09970).
* Guanosine 3',5'-bis(diphosphate) <=> GDP. Guanosine 3',5'-bis(diphosphate) + H2O <=> GDP + Diphosphate (R00336, EC 3.1.7.2). Catalysed by GTP diphosphokinase / guanosine-3',5'-bis(diphosphate) 3'-diphosphatase: relA.
* GDP <=> GTP. GTP + Pyruvate <=> GDP + Phosphoenolpyruvate (R00430, EC 2.7.1.40). Catalysed by pyruvate kinase: pyk.
* Guanine <=> GMP. GMP + Diphosphate <=> Guanine + 5-Phospho-alpha-D-ribose 1-diphosphate (R01229, EC 2.4.2.22, 2.4.2.8). Catalysed by xanthine phosphoribosyltransferase: xpt (BN389_19100); bifunctional protein TilS/HprT: tilS_hprT (BN389_02330).
* Xanthine <=> Xanthosine 5'-phosphate. Xanthosine 5'-phosphate + Diphosphate <=> Xanthine + 5-Phospho-alpha-D-ribose 1-diphosphate (R02142, EC 2.4.2.22, 2.4.2.8). Catalysed by xanthine phosphoribosyltransferase: xpt; bifunctional protein TilS/HprT: tilS_hprT.
* Xanthosine 5'-phosphate <=> Xanthosine. Xanthosine 5'-phosphate + H2O <=> Xanthosine + Orthophosphate (R02719, EC 3.1.3.5). Catalysed by 5'-nucleotidase: yhcR.
* Xanthosine <=> Xanthine. Xanthosine + Orthophosphate <=> Xanthine + alpha-D-Ribose 1-phosphate (R02297, EC 2.4.2.1). Catalysed by purine-nucleoside phosphorylase: punA; purine-nucleoside phosphorylase: deoD.
* dGTP <=> dGMP. dGTP + H2O <=> dGMP + Diphosphate (R01855, EC 3.6.1.-). Catalysed by XTP/dITP diphosphohydrolase: BN389_12570.
* dGTP <=> Deoxyguanosine. dGTP + H2O <=> Deoxyguanosine + Triphosphate (R01856, EC 3.1.5.1). Catalysed by dGTPase: dgt (BN389_26220).
* Deoxyguanosine <=> dGMP. dGMP + H2O <=> Deoxyguanosine + Orthophosphate (R01968, EC 3.1.3.5). Catalysed by 5'-nucleotidase: yhcR.
* Deoxyguanosine <=> Guanine. Deoxyguanosine + Orthophosphate <=> Guanine + 2-Deoxy-D-ribose 1-phosphate (R01969, EC 2.4.2.1). Catalysed by purine-nucleoside phosphorylase: punA; purine-nucleoside phosphorylase: deoD.

Name of this pathway: Metabolic pathways - Listeria monocytogenes serotype 4b LL195
KEGG pathway lmog01100
